AGORA2 Staphylococcus aureus subsp aureus 21202: Phenylalanine metabolism
Organism: Staphylococcus aureus subsp aureus 21202
11 reactions and 12 genes.

reaction | equation | compartment | EC | gene rule | PMID
DDPA: 3-deoxy-D-arabino-heptulosonate 7-phosphate synthetase | D-Erythrose 4-phosphate + Water + Phosphoenolpyruvate -> 2-Dehydro-3-deoxy-D-arabino-heptonate 7-phosphate + hydrogenphosphate | cytosol | 4.1.2.15 | unknown genes and SA21202_RS15700 | -
DHQS: 3-dehydroquinate synthase | 2-Dehydro-3-deoxy-D-arabino-heptonate 7-phosphate -> 3-Dehydroquinate + hydrogenphosphate | cytosol | 4.2.3.4 | SA21202_RS15875 | -
DHQTi: 3-dehydroquinate dehydratase, irreversible | 3-Dehydroquinate -> 3-Dehydroshikimate + Water | cytosol | 4.2.1.10 | SA21202_RS07570 | -
SHK3Dr: shikimate dehydrogenase | 3-Dehydroshikimate + proton + Nicotinamide adenine dinucleotide phosphate - reduced <-> Nicotinamide adenine dinucleotide phosphate + Shikimate | cytosol | 1.1.1.25 | SA21202_RS16490 | -
SHKK: shikimate kinase | ATP + Shikimate -> ADP + proton + Shikimate 5-phosphate | cytosol | 2.7.1.71 | 904732.3.2403_1.peg | -
PSCVT: 3-phosphoshikimate 1-carboxyvinyltransferase | Phosphoenolpyruvate + Shikimate 5-phosphate <-> 5-O-(1-Carboxyvinyl)-3-phosphoshikimate + hydrogenphosphate | cytosol | 2.5.1.19 | 904732.3.2334_6.peg | -
CHORS: chorismate synthase | 5-O-(1-Carboxyvinyl)-3-phosphoshikimate -> chorismate + hydrogenphosphate | cytosol | 4.2.3.5 | 904732.3.2336_9.peg | -
CHORM: chorismate mutase | chorismate -> Prephenate | cytosol | 5.4.99.5 | 904732.3.2299_10.peg | -
LARGNAT: L-arogenate:2-oxoglutarate aminotransferase | L-Arogenate + Oxaloacetate <-> L-aspartate + Prephenate | cytosol | 2.6.1.57 | 904732.3.1767_20.peg or 904732.3.1930_17.peg or 904732.3.768_21.peg | -
PPNDH: prephenate dehydratase | proton + Prephenate -> Carbon dioxide + Water + keto-phenylpyruvate | cytosol | 4.2.1.51 | 904732.3.747_13.peg | -
PHETA1: Phenylalanine Transaminase | 2-Oxoglutarate + L-phenylalanine <-> L-glutamate + keto-phenylpyruvate | cytosol | 2.6.1.1, 2.6.1.42, 2.6.1.5, 2.6.1.57, 2.6.1.58, 2.6.1.9 | 904732.3.1767_20.peg or 904732.3.1930_17.peg or 904732.3.768_21.peg | -